De Novo Triacylglycerol Biosynthesis TG(8:0/12:0/i-20:0) (SMP0037181, PW038084)

Organism: Homo sapiens
Category: Metabolic

Summary
A triglyceride (TG, triacylglycerol, TAG, or triacylglyceride) is an ester derived from glycerol and three fatty acids. Triglycerides are the main constituents of body fat in humans and other animals, as well as vegetable fat. They are also present in the blood to enable the bidirectional transference of adipose fat and blood glucose from the liver, and are a major component of human skin oils. (Wikipedia) De novo biosynthesis of triglycerides is also known as the phosphatidic acid pathway, and it is mainly associated with the liver and adipose tissue. All membrane-localized enzymes are coloured dark green in the image. First, dihydroxyacetone phosphate (or glycerone phosphate) from glycolysis is used by the cytosolic enzyme glycerol-3-phosphate dehydrogenase [NAD(+)] to synthesize sn-glycerol 3-phosphate. Second, the mitochondrial outer membrane enzyme glycerol-3-phosphate acyltransferase esterifies an acyl-group to the sn-1 position of sn-glycerol 3-phosphate to form 1-acyl-sn-glycerol 3-phosphate (lysophosphatidic acid or LPA). The next three steps are localized to the endoplasmic reticulum membrane. The enzyme 1-acyl-sn-glycerol-3-phosphate acyltransferase converts LPA into phosphatidic acid (1,2-diacyl-sn-glycerol 3-phosphate) by esterifying an acyl-group to the sn-2 position of the glycerol backbone. Next, magnesium-dependent phosphatidate phosphatase catalyzes the conversion of phosphatidic acid into diacylglycerol. Last, the enzyme diacylglycerol O-acyltransferase synthesizes triacylglycerol from diacylglycerol and a fatty acyl-CoA.

Reactions and transport
1. NADH + Dihydroxyacetone phosphate + Hydrogen Ion => NAD + Glycerol 3-phosphate; catalyst: Glycerol-3-phosphate dehydrogenase [NAD(+)], cytoplasmic (GPD1)
2. Octanoyl-CoA + Glycerol 3-phosphate => Coenzyme A + LPA(8:0/0:0); catalyst: Glycerol-3-phosphate acyltransferase 1, mitochondrial (GPAM)
3. LPA(8:0/0:0) + Lauroyl-CoA => Coenzyme A + PA(8:0/12:0); catalyst: 1-acyl-sn-glycerol-3-phosphate acyltransferase alpha (AGPAT1)
4. PA(8:0/12:0) + Water => DG(8:0/12:0/0:0) + Phosphate; catalyst: Phosphatidate phosphatase LPIN1 (LPIN1)
5. DG(8:0/12:0/0:0) + Isoeicosanoyl-CoA => Coenzyme A + TG(8:0/12:0/i-20:0); catalyst: Diacylglycerol O-acyltransferase 1 (DGAT1)

Linked pathways
Glycolysis via Dihydroxyacetone phosphate

Proteins
Glycerol-3-phosphate acyltransferase 1, mitochondrial (GPAM, Q9HCL2); Glycerol-3-phosphate dehydrogenase [NAD(+)], cytoplasmic (GPD1, P21695); 1-acyl-sn-glycerol-3-phosphate acyltransferase alpha (AGPAT1, Q99943); Diacylglycerol O-acyltransferase 1 (DGAT1, O75907); Phosphatidate phosphatase LPIN1 (LPIN1, Q14693)

Metabolites
Coenzyme A; DG(8:0/12:0/0:0); Dihydroxyacetone phosphate; Glycerol 3-phosphate; Hydrogen Ion; Isoeicosanoyl-CoA; LPA(8:0/0:0); Lauroyl-CoA; NAD; NADH; Octanoyl-CoA; PA(8:0/12:0); Phosphate; TG(8:0/12:0/i-20:0); Water

References
PMID 18238778, PMID 21873652, PMID 16214399, PMID 8944226, PMID 24549054, PMID 7772607, PMID 14702039, PMID 17974005